bin52.mdl (vicru93/Community-scale-metabolic-modelling-in-AD): Vitamin B6 metabolism
Organism: an organism or community that the file does not name
5 reactions and 4 genes.
The model file names no subsystems; reactions are grouped by the subsystem or pathway that their identifiers have in BiGG, VMH, KEGG or MetaCyc, so a group may be only a fragment of its pathway.

reaction | equation | compartment | EC | gene rule | PMID
rxn00124_c0: ATP:pyridoxal 5'-phosphotransferase | ATP + Pyridoxal -> ADP + Pyridoxal phosphate + H+ | cytosol | 2.7.1.35 | bin52_SPAdes_re-assembly_contigs.fa_assembly.RAST.CDS.543_mRNA and bin52_SPAdes_re-assembly_contigs.fa_assembly.RAST.CDS.543 | -
rxn03446_c0: O-Phospho-4-hydroxy-L-threonine phospho-lyase (adding water) | H2O + 4-(Phosphonooxy)-threonine -> Phosphate + 4-Hydroxy-L-threonine | cytosol | 4.2.3.1 | bin52_SPAdes_re-assembly_contigs.fa_assembly.RAST.CDS.1747 and bin52_SPAdes_re-assembly_contigs.fa_assembly.RAST.CDS.1747_mRNA | -
rxn01396_c0: ATP:pyridoxine 5'-phosphotransferase | ATP + Pyridoxol -> ADP + H+ + Pyridoxine phosphate | cytosol | 2.7.1.35, 2.7.1.- | bin52_SPAdes_re-assembly_contigs.fa_assembly.RAST.CDS.543_mRNA and bin52_SPAdes_re-assembly_contigs.fa_assembly.RAST.CDS.543 | -
rxn01807_c0: ATP:pyridoxal 5'-phosphotransferase | ATP + PM -> ADP + H+ + Pyridoxamine phosphate | cytosol | 2.7.1.35 | bin52_SPAdes_re-assembly_contigs.fa_assembly.RAST.CDS.543_mRNA and bin52_SPAdes_re-assembly_contigs.fa_assembly.RAST.CDS.543 | -
rxn05144_c0: Pyridoxal 5-phosphate synthase | L-Glutamine + Glyceraldehyde3-phosphate + D-Ribulose5-phosphate -> 3 H2O + Phosphate + Pyridoxal phosphate + L-Glutamate + H+ | cytosol | - | - | -